1496.17442.PATRIC.KEGGprot.bhi (csbl/cdifficile_diet_interactions): Pentose and glucuronate interconversions
Organism: an organism or community that the file does not name
8 reactions and 16 genes.
The model file names no subsystems; reactions are grouped by the subsystem or pathway that their identifiers have in BiGG, VMH, KEGG or MetaCyc, so a group may be only a fragment of its pathway.
Gene identifiers with a prefix, such as cdf:CD630_28710, appear to be sequence matches in KEGG and can belong to other species.

reaction | equation | compartment | EC | gene rule | PMID
D-Altronate Hydro-Lyase (2-Dehydro-3-Deoxy-D-Gluconate-Forming) | D-Altronate -> 2-keto-3-deoxygluconate + H2O | cytosol | 4.2.1.7 | cdf:CD630_28710 or cdf:CD630_30030 or cdf:CD630_30020 or cdf:CD630_28720 | -
2-Dehydro-3-Deoxy-D-Pentonate Glycolaldehyde-Lyase (Pyruvate-Forming) | 2-Dehydro-3-deoxy-D-xylonate <-> Glycolaldehyde + Pyruvate | cytosol | 4.1.2.28 | cdf:CD630_30000 or lrs:PX52LOC_00995 | -
2,3-cis-polyol(DPN) dehydrogenase (C3-5) | Xylitol + NAD <-> D-Lyxulose + NADH + H+ | cytosol | 1.1.1.9 | cdc:CD196_2134 or cdf:CD630_23240 or cdf:CD630_04900 or cdf:CD630_23230 | -
Xylulokinase | ATP + D-Lyxulose <-> ADP + H+ + D-Xylulose5-phosphate | cytosol | 2.7.1.17 | cdf:CD630_30650 | -
L-ribulose-5-phosphate 4-epimerase | L-ribulose-5-phosphate <-> D-Xylulose5-phosphate | cytosol | 5.1.3.4 | cdf:CD630_22780 | -
D-xylose aldose-ketose-isomerase | alpha-D-Xylose <-> D-Lyxulose | cytosol | 5.3.1.5 | cdf:CD630_30640 | -
GALU | UTP + Glucose-1-phosphate <-> PPi + UDP-glucose | cytosol | 2.7.7.9 | cdc:CD196_2556 or cdf:CD630_34880 | -
2,5-dioxopentanoate:NADP+ 5-oxidoreductase | 2,5-Dioxopentanoate + H2O + NADP <-> NADPH + 2-Oxoglutarate + 2 H+ | cytosol | 1.2.1.26, 1.2.1.3 | cdc:CD196_2070 | -

Genes: cdf:CD630_28710, cdf:CD630_30030, cdf:CD630_30020, cdf:CD630_28720, cdf:CD630_30000, lrs:PX52LOC_00995, cdc:CD196_2134, cdf:CD630_23240, cdf:CD630_04900, cdf:CD630_23230, cdc:CD196_2556, cdf:CD630_34880, cdf:CD630_30650, cdf:CD630_22780, cdf:CD630_30640, cdc:CD196_2070